Results_151006_Anaerobic_0.25_iMM904_NADcorrected_1127_FTHFLm_Rintala_Anaerobic (tlawrence3/Tasmanian-Devil): Transport, Mitochondrial
Organism: Saccharomyces cerevisiae S288C
69 reactions and 8 genes.
The model file names no subsystems; reactions are grouped by the subsystem or pathway that their identifiers have in BiGG, VMH, KEGG or MetaCyc, so a group may be only a fragment of its pathway.

- 2 Dehydro 3 deoxy D arabino heptonate 7 phosphate [cytosol] <-> 2 Dehydro 3 deoxy D arabino heptonate 7 phosphate [mitochondrion]. 2 Dehydro 3 deoxy D arabino heptonate7 phohsphate mitochondrial transport via diffusion, no gene assigned.
- 2_Dehydropantoate [cytosol] <-> 2_Dehydropantoate [mitochondrion]. 2 Dehydropantoate mitochondrial transport, no gene assigned.
- 2_methylbutyraldehyde [cytosol] <-> 2_methylbutyraldehyde [mitochondrion]. 2 Methylbutanal transport  mitochondrial, no gene assigned.
- 2 methyl 1 butanol [cytosol] <-> 2 methyl 1 butanol [mitochondrion]. 2 methyl 1 butanol transport  mitochondrial, no gene assigned.
- 2_methylpropanal [cytosol] <-> 2_methylpropanal [mitochondrion]. 2 methylpropanal transport  mitochondrial, no gene assigned.
- 2_Oxobutanoate [cytosol] <-> 2_Oxobutanoate [mitochondrion]. 2obut transporter  mitochondrial, no gene assigned.
- 2_Oxoadipate [mitochondrion] -> 2_Oxoadipate [cytosol]. 2 oxoadipate transport out of mitochondria via diffusion, no gene assigned.
- 2_phenylethanol [mitochondrion] <-> 2_phenylethanol [cytosol]. 2 phenylethanol reversible transport  mitochondrial, no gene assigned.
- 3 4 Hydroxyphenyl pyruvate [cytosol] + H [cytosol] <-> 3 4 Hydroxyphenyl pyruvate [mitochondrion] + H [mitochondrion]. 3  4 hydroxyphenyl pyruvate mitochondrial transport via proton symport, no gene assigned.
- 3 Carboxy 3 hydroxy 4 methylpentanoate [cytosol] <-> 3 Carboxy 3 hydroxy 4 methylpentanoate [mitochondrion]. 2 Isopropylmalate transport  diffusion  mitochondrial, no gene assigned.
- 3 Hexaprenyl 4 5 dihydroxybenzoate [cytosol] <-> 3 Hexaprenyl 4 5 dihydroxybenzoate [mitochondrion]. 3 Hexaprenyl 4 5 dihydroxybenzoate transport  mitochondrial, no gene assigned.
- 3_Methylbutanal [cytosol] <-> 3_Methylbutanal [mitochondrion]. 3 methylbutanal transport  mitochondrial, no gene assigned.
- 3 Methyl 2 oxobutanoate [cytosol] <-> 3 Methyl 2 oxobutanoate [mitochondrion]. 3 methyl 2 oxobutanoate transport  diffusion  mitochondrial, no gene assigned.
- S 3 Methyl 2 oxopentanoate [cytosol] <-> S 3 Methyl 2 oxopentanoate [mitochondrion]. 3 Methyl 2 oxopentanoate transport  diffusion  mitochondrial, no gene assigned.
- 3 Hexaprenyl 4 hydroxybenzoate [cytosol] <-> 3 Hexaprenyl 4 hydroxybenzoate [mitochondrion]. 3 Octaprenyl 4 hydroxybenzoate mitochondrial transport, no gene assigned.
- 4_Aminobenzoate [cytosol] <-> 4_Aminobenzoate [mitochondrion]. 4 Aminobenzoate mitochondrial transport via diffusion, no gene assigned.
- 4_Hydroxybenzoate [cytosol] <-> 4_Hydroxybenzoate [mitochondrion]. 4 Hydroxybenzoate mitochondrial transport, no gene assigned.
- Acetaldehyde [mitochondrion] <-> Acetaldehyde [cytosol]. Acetaldehyde mitochondrial diffusion, no gene assigned.
- O_Acetylcarnitine [cytosol] -> O_Acetylcarnitine [mitochondrion]. O acetylcarnintine transport into mitochondria via diffusion, no gene assigned.
- Acetate [cytosol] <-> Acetate [mitochondrion]. Acetate transport  mitochondrial, no gene assigned.
- S Adenosyl L homocysteine [cytosol] <-> S Adenosyl L homocysteine [mitochondrion]. S adenosyl L homocysteine reversible transport  mitochondrial, no gene assigned.
- L_Alanine [mitochondrion] -> L_Alanine [cytosol]. Alanine transport from mitochondia to cytoplasm, no gene assigned.
- L_Aspartate [cytosol] + H [cytosol] <-> L_Aspartate [mitochondrion] + H [mitochondrion]. Aspartate mitochondrial transport via proton symport, no gene assigned.
- ADP [cytosol] + ATP [mitochondrion] + H [cytosol] -> ADP [mitochondrion] + ATP [cytosol] + H [mitochondrion]. ADPATP transporter  mitochondrial, encoded by AAC3 or PET9 or AAC1.
- Citrate [cytosol] + Isocitrate [mitochondrion] <-> Citrate [mitochondrion] + Isocitrate [cytosol]. Citrate transport  mitochondrial, encoded by CTP1.
- CO2 [cytosol] <-> CO2 [mitochondrion]. CO2 transport  diffusion   mitochondrial, no gene assigned.
- L_Carnitine [mitochondrion] -> L_Carnitine [cytosol]. L carnitine transport out of mitochondria via diffusion, no gene assigned.
- Dihydroxyacetone_phosphate [mitochondrion] -> Dihydroxyacetone_phosphate [cytosol]. Dihydroxyacetone phosphate transport  mitochondrial, no gene assigned.
- Dihydroneopterin [cytosol] <-> Dihydroneopterin [mitochondrion]. Dhnpt mitochondrial transport (EC 5.1.99.), no gene assigned.
- Dihydropteroate [cytosol] <-> Dihydropteroate [mitochondrion]. Dihydropteroate mitochondrial transport via diffusion, no gene assigned.
- H [cytosol] + D_Lactate [cytosol] <-> H [mitochondrion] + D_Lactate [mitochondrion]. D lactate transport  mitochondrial, no gene assigned.
- D_Lactate [cytosol] + Pyruvate [mitochondrion] <-> D_Lactate [mitochondrion] + Pyruvate [cytosol]. D lactatepyruvate antiport  mitochondrial, no gene assigned.
- H [cytosol] + Pyruvate [cytosol] <-> H [mitochondrion] + Pyruvate [mitochondrion]. Pyruvate mitochondrial transport via proton symport, no gene assigned.
- D Erythrose 4 phosphate [cytosol] <-> D Erythrose 4 phosphate [mitochondrion]. D erythrose 4 phosphate mtiochondrial transport via diffusion, no gene assigned.
- Ethanol [cytosol] <-> Ethanol [mitochondrion]. Ethanol transport to mitochondria  diffusion, no gene assigned.
- Fe2 [cytosol] -> Fe2 [mitochondrion]. Iron  II  uptake  mitochondrial, no gene assigned.
- Formate [mitochondrion] -> Formate [cytosol]. Formate mitochondrial transport, no gene assigned.
- FADH2 [mitochondrion] + Fumarate [cytosol] -> FAD [mitochondrion] + Succinate [cytosol]. Fumarate reductase  cytosolicmitochondrial (EC 1.3.5.1, 1.3.99.1), encoded by FRD1.
- Phosphate [mitochondrion] + Succinate [cytosol] -> Phosphate [cytosol] + Succinate [mitochondrion]. Succinate transport  mitochondrial, encoded by DIC1.
- Glycolaldehyde [cytosol] <-> Glycolaldehyde [mitochondrion]. Glycoaldehyde mitochondrial transport, no gene assigned.
- L_Glutamate [cytosol] + hydroxide_ion [mitochondrion] -> L_Glutamate [mitochondrion] + hydroxide_ion [cytosol]. L glutamate transport into mitochondria via hydroxide ion antiport, no gene assigned.
- Glycerol 3 phosphate [cytosol] -> Glycerol 3 phosphate [mitochondrion]. Glycerol 3 phosphate shuttle, no gene assigned.
- Glycine [cytosol] + H [cytosol] <-> Glycine [mitochondrion] + H [mitochondrion]. Glycine mitochondrial transport via proton symport, no gene assigned.
- H2O [cytosol] <-> H2O [mitochondrion]. H2O transport  mitochondrial, no gene assigned.
- Hydroxymethylglutaryl_CoA [cytosol] <-> Hydroxymethylglutaryl_CoA [mitochondrion]. Hydroxymethylglutaryl CoA reversible mitochondrial transport, no gene assigned.
- Isoamyl_alcohol [cytosol] <-> Isoamyl_alcohol [mitochondrion]. Isoamyl alcohol transport  mitochondrial, no gene assigned.
- isobutyl_alcohol [cytosol] <-> isobutyl_alcohol [mitochondrion]. Isobutyl alcohol transport  mitochondrial, no gene assigned.
- Indole 3 acetaldehyde [cytosol] <-> Indole 3 acetaldehyde [mitochondrion]. Indole 3 acetaldehyde mitochondrial transport via diffusion, no gene assigned.
- L_Isoleucine [mitochondrion] -> L_Isoleucine [cytosol]. Isoleucine transport from mitochondria to cytosol, no gene assigned.
- Indole 3 ethanol [cytosol] <-> Indole 3 ethanol [mitochondrion]. Tryptophol transport  mitochondrial, no gene assigned.
- Isopentenyl_diphosphate [cytosol] <-> Isopentenyl_diphosphate [mitochondrion]. Isopentenyl diphosphate transport  mitochondrial, no gene assigned.
- L_Malate [cytosol] + Phosphate [mitochondrion] <-> L_Malate [mitochondrion] + Phosphate [cytosol]. Malate transport  mitochondrial, encoded by DIC1.
- Ammonium [cytosol] <-> Ammonium [mitochondrion]. NH3 mitochondrial transport, no gene assigned.
- O2 [cytosol] <-> O2 [mitochondrion]. O2 transport  diffusion, no gene assigned.
- H [cytosol] + Oxaloacetate [cytosol] <-> H [mitochondrion] + Oxaloacetate [mitochondrion]. Oxaloacetate transport  mitochondrial, encoded by OAC1.
- Phenylacetaldehyde [cytosol] <-> Phenylacetaldehyde [mitochondrion]. Phenylacetaldehyde transport  mitochondrial, no gene assigned.
- Pantetheine 4 phosphate [cytosol] <-> Pantetheine 4 phosphate [mitochondrion]. Panthetheine 4  phosphate reversible mitochondrial transport, no gene assigned.
- R Pantoate [cytosol] <-> R Pantoate [mitochondrion]. Pantothenate mitochondrial transport, no gene assigned.
- Adenosine 3 5 bisphosphate [cytosol] <-> Adenosine 3 5 bisphosphate [mitochondrion]. Adenosine 3  5  bisphosphate mitochondrial transport, no gene assigned.
- Phosphatidate yeast specific [cytosol] <-> Phosphatidate yeast specific [mitochondrion]. Phosphatidate reversible transport  mitochondrial  yeast specific, no gene assigned.
- all trans Pentaprenyl diphosphate [cytosol] <-> all trans Pentaprenyl diphosphate [mitochondrion]. All trans Pentaprenyl diphosphate transport  mitochondrial, no gene assigned.
- phosphatidylethanolamine yeast specific [cytosol] <-> phosphatidylethanolamine yeast specific [mitochondrion]. Phosphatidylethanolamine mitochondrial transport  yeast specific, no gene assigned.
- H [cytosol] + Phosphate [cytosol] <-> H [mitochondrion] + Phosphate [mitochondrion]. Phosphate transporter  mitochondrial, encoded by MIR1.
- L_Proline [cytosol] <-> L_Proline [mitochondrion]. L proline transport  mitochondrial, no gene assigned.
- phosphatidylserine yeast specific [cytosol] <-> phosphatidylserine yeast specific [mitochondrion]. Phosphatidylserine mitochondrial  transport  yeast specific, no gene assigned.
- H [cytosol] + L_Serine [cytosol] <-> H [mitochondrion] + L_Serine [mitochondrion]. Serine mitochondrial transport via proton symport, no gene assigned.
- H [cytosol] + L_Threonine [cytosol] <-> H [mitochondrion] + L_Threonine [mitochondrion]. Threonine mitochondrial transport via proton symport, no gene assigned.
- H [cytosol] + L_Tyrosine [cytosol] <-> H [mitochondrion] + L_Tyrosine [mitochondrion]. Tyrosine mitochondrial transport via proton symport, no gene assigned.
- H [cytosol] + L_Valine [cytosol] <-> H [mitochondrion] + L_Valine [mitochondrion]. Valine reversible mitochondrial transport via proton symport, no gene assigned.